DHQTi (BioSystemsUM/BioISO): Methylglyoxal Metabolism
Organism: Escherichia coli str. K-12 substr. MG1655
9 reactions and 8 genes.

1. Aminoacetone:oxygen oxidoreductase(deaminating)(flavin-containing) (AACTOOR), EC 1.4.3.21, 1.4.3.4, 1.4.3.6
   Aminoacetone + H2O + O2 => Hydrogen peroxide + Methylglyoxal + Ammonium  (cytoplasm)

2. aldose reductase (methylglyoxal) (ALR2), EC 1.1.1, 1.1.1.-
   H+ + Methylglyoxal + NADPH => Acetol + NADP+  (cytoplasm)
   Genes: dkgA or dkgB or yeaE or gpr

3. glyoxalase III (GLYOX3), EC 4.2.1.130
   H2O + Methylglyoxal => H+ + D-Lactate  (cytoplasm)

4. D-Lactaldehyde:NAD+ 1-oxidoreductase (LALDO2x), EC 1.1.1.21
   H+ + Methylglyoxal + NADH => D-Lactaldehyde + NAD+  (cytoplasm)
   Genes: gldA

5. lacaldehyde reductase (R-propane-1,2-diol forming) (LCARR), EC 1.1.1.77
   H+ + D-Lactaldehyde + NADH <=> (R)-Propane-1,2-diol + NAD+  (cytoplasm)

6. L-Lactaldehyde:NADP+ 1-oxidoreductase (LALDO3), EC 1.1.1.21
   H+ + Methylglyoxal + NADPH => L-Lactaldehyde + NADP+  (cytoplasm)

7. lactoylglutathione lyase (LGTHL), EC 4.4.1.5
   Reduced glutathione + Methylglyoxal => (R)-S-Lactoylglutathione  (cytoplasm)
   Genes: gloA

8. hydroxyacylglutathione hydrolase (GLYOX), EC 3.1.2.6
   H2O + (R)-S-Lactoylglutathione => Reduced glutathione + H+ + D-Lactate  (cytoplasm)
   Genes: gloB

9. methylglyoxal synthase (MGSA), EC 4.2.3.3
   Dihydroxyacetone phosphate => Methylglyoxal + Phosphate  (cytoplasm)
   Genes: mgsA